beta-Alanine metabolism in an organism or community that the file does not name
Subsystem of new_model_v2 (LewisLabUCSD/celegans_reconciliation), a genome-scale metabolic model of an organism or community that the file does not name. It holds 8 reactions and 9 genes.

1. 3-Hydroxypropionyl-CoA hydro-lyase (RM03045)
   H2O + Propenoyl-CoA <-> 3-Hydroxypropionyl-CoA  (mitochondrion)
   Genes: (T05G5.6 or Y105E8A.4) or (T08B2.7 or ech-1) or F43H9.1

2. 3-Hydroxypropionyl-CoA hydrolase (RM03158)
   H2O + 3-Hydroxypropionyl-CoA -> CoA + H+ + 3-Hydroxypropanoate  (mitochondrion)
   Genes: F09F7.4

3. 3-hydroxypropionate dehydrogenase (RM01608)
   NAD+ + 3-Hydroxypropanoate <-> NADH + H+ + Malonate semialdehyde  (mitochondrion)
   Genes: unknown gene

4. 3-Oxopropanoate:NAD+ oxidoreductase (decarboxylating, CoA-acetylating) (RM00705)
   CoA + NAD+ + Malonate semialdehyde -> Acetyl-CoA + CO2 + NADH  (mitochondrion)
   Genes: F13D12.4

5. 3-Oxopropanoate:NADP+ oxidoreductase (decarboxylating, CoA-acetylating) (RM00706)
   CoA + NADP+ + Malonate semialdehyde -> Acetyl-CoA + CO2 + NADPH  (mitochondrion)
   Genes: F13D12.4

6. beta-alanine:2-oxoglutarate aminotransferase (RM00908)
   2-Oxoglutarate + beta-Alanine <-> L-Glutamate + Malonate semialdehyde  (mitochondrion)
   Genes: K04D7.3

7. L-aspartate 1-carboxy-lyase (beta-alanine-forming) (RC00489)
   H+ + L-Aspartate -> CO2 + beta-Alanine  (cytosol)
   Genes: Y37D8A.23

8. L-aspartate 1-carboxy-lyase (beta-alanine-forming) (RM00489)
   H+ + L-Aspartate -> CO2 + beta-Alanine  (mitochondrion)
   Genes: Y37D8A.23

Genes: F13D12.4, K04D7.3, T05G5.6, Y105E8A.4, T08B2.7, ech-1, F43H9.1, Y37D8A.23, F09F7.4